Reduced_model_CF_WT_P2_Bio142 (LewisLabUCSD/iCHO3K): TRANSPORT, EXTRACELLULAR (part 1 of 5)
Organism: an organism or community that the file does not name
750 reactions and 157 genes.

1. 2-Hydroxyphenylacetate Proton Symport, Cytosol
   H+ [cytosol] + 2-hydroxyphenylacetate [cytosol] ⇌ H+ [extracellular space] + 2-hydroxyphenylacetate [extracellular space]
   Genes: Slc16a7 or Slc16a1 or Slc16a3 or Slc16a8 or Slc16a14

2. 3,4-Dihydroxy-L-phenylalanine transport
   3,4-dihydroxy-l-phenylalanine; L-Dopa [extracellular space] ⇌ 3,4-dihydroxy-l-phenylalanine; L-Dopa [cytosol]
   Genes: Slc16a10

3. exit of hydroxy-proline across the basolateral surface of enterocytes
   trans 4 hydroxy l proline c5h9no3 [cytosol] + sodium [extracellular space] ⇌ sodium [cytosol] + trans 4 hydroxy l proline c5h9no3 [extracellular space]
   Genes: Slc1a4

4. Transport of trans-4-hydroxy-L-proline
   trans 4 hydroxy l proline c5h9no3 [extracellular space] ⇌ trans 4 hydroxy l proline c5h9no3 [mitochondrion]

5. Transport of 5-oxoprolinate
   2 sodium [extracellular space] + 5-oxoproline [extracellular space] ⇌ 5-oxoproline [cytosol] + 2 sodium [cytosol]

6. acetyl-coa transport
   acetyl-coa [cytosol] ⇌ acetyl-coa [Golgi apparatus]
   Genes: Slc33a1

7. acetone transport via proton symport
   H+ [extracellular space] + Acetone [extracellular space] ⇌ H+ [cytosol] + Acetone [cytosol]
   Genes: Slc16a1 or Slc16a3 or Slc16a7

8. adenine reversible transport, cytosol
   adenine [extracellular space] ⇌ adenine [cytosol]
   Genes: Slc29a2 or LOC100754792

9. adenosine facilated transport in cytosol
   adenosine [extracellular space] ⇌ adenosine [cytosol]
   Genes: Slc29a2 or LOC100754792

10. 1-Alkyl 2-Acylglycerol 3-Phosphocholine Transport
   atp c10h12n5o13p3 [cytosol] + h2o [cytosol] + 1-alkyl 2-lysoglycerol 3-phosphocholine [cytosol] → H+ [cytosol] + phosphate [cytosol] + adp c10h12n5o10p2 [cytosol] + 1-alkyl 2-lysoglycerol 3-phosphocholine [extracellular space]
   Genes: Abcb4 or Abca1 or Atp8b1 or Atp8b2 or Atp10a

11. L-ascorbate transport via proton symport (1:2 ascb/na ratio)
   l-ascorbate [extracellular space] + 2 sodium [extracellular space] ⇌ l-ascorbate [cytosol] + 2 sodium [cytosol]
   Genes: Slc23a1 or Slc23a2 or LOC100762656

12. diffusion of aspartate into blood
   l-aspartate(1-) [cytosol] ⇌ l-aspartate(1-) [extracellular space]

13. B-alanine secretion via secretory vesicle (ATP driven)
   atp c10h12n5o13p3 [cytosol] + h2o [cytosol] + 3 beta-alanine [cytosol] → H+ [cytosol] + phosphate [cytosol] + adp c10h12n5o10p2 [cytosol] + 3 beta-alanine [extracellular space]
   Genes: Slc32a1

14. Biotin reversible transport via proton symport
   H+ [extracellular space] + biotin [extracellular space] ⇌ H+ [cytosol] + biotin [cytosol]
   Genes: Slc16a1

15. Biotin transport via sodium symport
   atp c10h12n5o13p3 [cytosol] + h2o [cytosol] + 2 sodium [extracellular space] + biotin [extracellular space] → H+ [cytosol] + phosphate [cytosol] + adp c10h12n5o10p2 [cytosol] + 2 sodium [cytosol] + biotin [cytosol]
   Genes: Slc5a6

16. Transport of 11-Cis-Eicosenoate, Active
   atp c10h12n5o13p3 [cytosol] + h2o [cytosol] + 11-cis-eicosenoate [extracellular space] → H+ [cytosol] + phosphate [cytosol] + adp c10h12n5o10p2 [cytosol] + 11-cis-eicosenoate [cytosol]
   Genes: Slc27a1 or Slc27a2 or Slc27a3 or Slc27a4 or Slc27a5 or Slc27a6

17. HMR 0292
   11-cis-eicosenoate [extracellular space] ⇌ 11-cis-eicosenoate [cytosol]
   Genes: Slc27a6 or Fabp3 or Slc27a1 or Cd36 or Slc27a3 or LOC100754451 or Fabp1 or Fabp7 or Fabp5 or Slc27a4 or Fabp6 or Fabp4 or Fabp12 or Fabp9

18. Transport by Ent1/Ent2 into Extracellular Space
   7,8-dihydrobiopterin [extracellular space] ⇌ 7,8-dihydrobiopterin [cytosol]
   Genes: Slc29a2 or LOC100754792

19. ABC bile acid transporter
   atp c10h12n5o13p3 [cytosol] + h2o [cytosol] + cholate c [cytosol] → H+ [cytosol] + phosphate [cytosol] + adp c10h12n5o10p2 [cytosol] + cholate c [extracellular space]
   Genes: Abcc3 or Abcb11

20. hydrolysis of cholesterol ester by cholesterol esterase, EC 3.1.1.13
   h2o + cholesterol ester → H+ + chsterol c + rtotal c  (extracellular space)
   Genes: Lipa

21. citrate transport via sodium symport
   2 sodium [extracellular space] + citrate [extracellular space] ⇌ citrate [cytosol] + 2 sodium [cytosol]
   Genes: Slc13a2

22. CO2 transporter via diffusion
   co2 [extracellular space] ⇌ co2 [cytosol]
   Genes: Aqp1

23. CO transporter via diffusion
   carbon monoxide [cytosol] ⇌ carbon monoxide [extracellular space]

24. cytosine transport via facilated diffusion
   cytosine [extracellular space] ⇌ cytosine [cytosol]
   Genes: Slc29a2

25. L-cystine/L-glutamate exchanger
   l-glutamate(1-) [cytosol] + l-cystine [extracellular space] ⇌ l-cystine [cytosol] + l-glutamate(1-) [extracellular space]
   Genes: Slc7a11 and Slc3a2

26. cytidine facilated transport in cytosol
   cytidine [extracellular space] ⇌ cytidine [cytosol]
   Genes: Slc29a2 or LOC100754792

27. cytidine transport (1:2 Na/cytd cotransport)
   2 sodium [extracellular space] + cytidine [extracellular space] → 2 sodium [cytosol] + cytidine [cytosol]
   Genes: LOC100758335

28. deoxyadenosine transport via diffusion
   deoxyadenosine [extracellular space] ⇌ deoxyadenosine [cytosol]
   Genes: Slc29a2

29. deoxycytidine transport via diffusion
   deoxycytidine [extracellular space] ⇌ deoxycytidine [cytosol]
   Genes: Slc29a2

30. deoyguanosine transport via diffusion
   deoxyguanosine [extracellular space] ⇌ deoxyguanosine [cytosol]
   Genes: Slc29a2

31. dehydroascorbate transport (uniport)
   dehydroascorbate [extracellular space] ⇌ dehydroascorbate [cytosol]
   Genes: LOC100770570 or Slc2a1

32. deoxyinosine transport via diffusion
   deoxyinosine [extracellular space] ⇌ deoxyinosine [cytosol]
   Genes: Slc29a2

33. D-lactate transport via proton symport
   H+ [extracellular space] + (r)-lactate [extracellular space] ⇌ H+ [cytosol] + (r)-lactate [cytosol]
   Genes: Slc16a7 or Slc16a8 or Slc16a1 or Slc16a3

34. deoxyuridine transport via diffusion
   deoxyuridine [extracellular space] ⇌ deoxyuridine [cytosol]
   Genes: Slc29a2

35. EDRxns036
   (5z,9e,14z)-(8xi,11r,12s)-11,12-epoxy-8-hydroxyicosa-5,9,14-trienoate [cytosol] ⇌ (5z,9e,14z)-(8xi,11r,12s)-11,12-epoxy-8-hydroxyicosa-5,9,14-trienoate [extracellular space]
   Genes: Slc27a1

36. estrone 3-sulfate transport via bicarbonate countertransport
   bicarbonate [cytosol] + estrone 3-sulfate [extracellular space] ⇌ bicarbonate [extracellular space] + estrone 3-sulfate [cytosol]
   Genes: LOC100771487 or Slco1b3 or LOC100771780 or Slco4c1 or Slco2b1 or Slco1c1 or Slco3a1 or Slco4a1

37. estradiol glucuronide transport via bicarbonate countertransport
   bicarbonate [cytosol] + 17beta-estradiol 3-glucosiduronic acid [extracellular space] ⇌ bicarbonate [extracellular space] + 17beta-estradiol 3-glucosiduronic acid [cytosol]
   Genes: Slco1b3 or Slco4a1 or Slco1c1

38. 17-beta-D-glucuronide transport (ATP-dependent)
   atp c10h12n5o13p3 [cytosol] + h2o [cytosol] + 17beta-estradiol 3-glucosiduronic acid [cytosol] → H+ [cytosol] + phosphate [cytosol] + adp c10h12n5o10p2 [cytosol] + 17beta-estradiol 3-glucosiduronic acid [extracellular space]
   Genes: Abcc4 or Abcc1 or Abcc2 or Abcc3

39. prostaglandin transport via bicarbonate countertransport
   bicarbonate [cytosol] + prostaglandin e2 [extracellular space] ⇌ bicarbonate [extracellular space] + prostaglandin e2 [cytosol]
   Genes: LOC100771487 or LOC100771780 or Slco1b3 or Slco4a1 or Slco2b1 or Slco3a1 or Slco2a1

40. taurocholate transport via bicarbonate countertransport
   bicarbonate [cytosol] + taurocholic acid c26h45no7s [extracellular space] ⇌ bicarbonate [extracellular space] + taurocholic acid c26h45no7s [cytosol]
   Genes: LOC100771487 or LOC100771780 or Slco1b3 or Slco2b1 or Slco4a1

41. T4 transport via bicarbonate countertransport
   bicarbonate [cytosol] + l-thyroxine [extracellular space] ⇌ bicarbonate [extracellular space] + l-thyroxine [cytosol]
   Genes: LOC100771487 or LOC100771780 or Slco1b3 or Slco1c1 or Slco2b1 or Slco4a1

42. T3 transport via bicarbonate countertransport
   bicarbonate [cytosol] + triiodothyronine [extracellular space] ⇌ bicarbonate [extracellular space] + triiodothyronine [cytosol]
   Genes: LOC100771487 or LOC100771780 or Slco1b3 or Slco4a1 or Slco4c1 or Slco1c1

43. Organic anion transporter 5 Utilized transport
   triiodothyronine [extracellular space] ⇌ triiodothyronine [cytosol]
   Genes: LOC100758921 or Slc16a2

44. T4 transport via facilitated diffusion
   l-thyroxine [extracellular space] ⇌ l-thyroxine [cytosol]
   Genes: Slc16a2

45. ABC bile acid transporter
   atp c10h12n5o13p3 [cytosol] + h2o [cytosol] + taurocholic acid c26h45no7s [cytosol] → H+ [cytosol] + phosphate [cytosol] + adp c10h12n5o10p2 [cytosol] + taurocholic acid c26h45no7s [extracellular space]
   Genes: Abcb11 or Abcc3

46. prostaglandine E2 transport (ATP-dependent)
   atp c10h12n5o13p3 [cytosol] + h2o [cytosol] + prostaglandin e2 [cytosol] → H+ [cytosol] + phosphate [cytosol] + adp c10h12n5o10p2 [cytosol] + prostaglandin e2 [extracellular space]
   Genes: Abcc4

47. estrone-3-sulfate transport via sodium cotransport
   2 sodium [extracellular space] + estrone 3-sulfate [extracellular space] → 2 sodium [cytosol] + estrone 3-sulfate [cytosol]
   Genes: Slc10a1

48. ethanol reversible transport
   ethanol [extracellular space] ⇌ ethanol [cytosol]

49. fatty acid electroneutral transport
   sodium [cytosol] + octadecenoate (n-c18:1) [cytosol] ⇌ sodium [extracellular space] + octadecenoate (n-c18:1) [extracellular space]
   Genes: Slc27a3 or Slc27a4 or Slc27a1 or Slc27a2 or Slc27a5 or Slc27a6

50. fatty acid electroneutral transport
   sodium [cytosol] + octadecanoate (n-c18:0) [cytosol] ⇌ sodium [extracellular space] + octadecanoate (n-c18:0) [extracellular space]
   Genes: Slc27a3 or Slc27a4 or Slc27a1 or Slc27a2 or Slc27a5 or Slc27a6

51. uptake of food iron by DMT1 transporter
   H+ [extracellular space] + iron (fe2+) [extracellular space] → H+ [cytosol] + iron (fe2+) [cytosol]
   Genes: Slc11a2

52. transport of ferrous iron into blood
   iron (fe3+) [cytosol] → iron (fe3+) [extracellular space]
   Genes: Slc40a1

53. FMNALKPle
   h2o + fmn c17h19n4o9p → phosphate + riboflavin c17h20n4o6  (extracellular space)
   Genes: Acp1 or LOC100751774

54. riboflavin transport inout via proton symport
   H+ [extracellular space] + riboflavin c17h20n4o6 [extracellular space] → H+ [cytosol] + riboflavin c17h20n4o6 [cytosol]
   Genes: Slc52a2 or Slc52a3

55. blood group intracellular transport
   (gal)4 (glc)1 (glcnac)2 (lfuc)1 (cer)1 (14) [extracellular space] ⇌ (gal)4 (glc)1 (glcnac)2 (lfuc)1 (cer)1 (14) [cytosol]

56. galactose transport (uniport)
   d-galactose [extracellular space] ⇌ d-galactose [cytosol]
   Genes: Slc2a1 or Slc2a2 or LOC100770570 or Slc2a8 or Slc2a10

57. Transport of Galactitol
   galactitol [cytosol] ⇌ galactitol [extracellular space]

58. glucose transport in via proton symport, cytosolic
   H+ [extracellular space] + d-glucose [extracellular space] ⇌ H+ [cytosol] + d-glucose [cytosol]
   Genes: LOC100750542

59. L-glutamate secretion via secretory vesicle (ATP driven), EC 3.6.3.21
   atp c10h12n5o13p3 [cytosol] + h2o [cytosol] + l-glutamate(1-) [cytosol] → H+ [cytosol] + phosphate [cytosol] + adp c10h12n5o10p2 [cytosol] + l-glutamate(1-) [extracellular space]

60. L-glycerate export
   (s)-glycerate [cytosol] → (s)-glycerate [extracellular space]

61. guanosine facilated transport in cytosol
   guanosine [extracellular space] ⇌ guanosine [cytosol]
   Genes: Slc29a2 or LOC100754792

62. guanosine transport in via sodium symport
   sodium [extracellular space] + guanosine [extracellular space] ⇌ sodium [cytosol] + guanosine [cytosol]
   Genes: Slc28a2

63. Guanine transport
   guanine [extracellular space] ⇌ guanine [cytosol]
   Genes: Slc29a2 or LOC100754792

64. H2O transport via diffusion
   h2o [extracellular space] ⇌ h2o [cytosol]
   Genes: LOC100752599 or Aqp4 or Aqp10 or Aqp11 or Aqp9 or Aqp1 or Aqp7 or Aqp3 or Aqp8 or Aqp5 or Aqp2 or Aqp6 or Mip

65. HMR 0317
   atp c10h12n5o13p3 [cytosol] + h2o [cytosol] + behenate, docosanoate [cytosol] → H+ [cytosol] + phosphate [cytosol] + adp c10h12n5o10p2 [cytosol] + behenate, docosanoate [extracellular space]
   Genes: Abca1

66. HMR 6362
   2 sodium [extracellular space] + deoxyuridine [extracellular space] → 2 sodium [cytosol] + deoxyuridine [cytosol]
   Genes: LOC100758335

67. HMR 9191
   d-serine [extracellular space] → d-serine [cytosol]
   Genes: Slc7a10 or Slc3a2

68. D-Serine/Glutamine reversible exchange
   l-glutamine [cytosol] + d-serine [extracellular space] ⇌ d-serine [cytosol] + l-glutamine [extracellular space]
   Genes: Slc3a2 and Slc7a10

69. L-alanine/L-glutamine Na-dependent exchange (Gln-L in)
   l-alanine [cytosol] + sodium [extracellular space] + l-glutamine [extracellular space] → l-glutamine [cytosol] + sodium [cytosol] + l-alanine [extracellular space]
   Genes: Slc1a5

70. L-alanine/L-asparagine Na-dependent exchange (Ala-L in)
   l-asparagine [cytosol] + sodium [extracellular space] + l-alanine [extracellular space] → l-alanine [cytosol] + sodium [cytosol] + l-asparagine [extracellular space]
   Genes: Slc1a5

71. Alanine-Sodium symporter, reversible
   sodium [extracellular space] + l-alanine [extracellular space] ⇌ l-alanine [cytosol] + sodium [cytosol]
   Genes: Slc6a15 or Slc6a17 or (Slc6a19 and Ace2) or (Slc6a19 and Cltrn)

72. L-alanine/L-asparagine Na-dependent exchange (Asn-L in)
   l-alanine [cytosol] + sodium [extracellular space] + l-asparagine [extracellular space] → l-asparagine [cytosol] + sodium [cytosol] + l-alanine [extracellular space]
   Genes: Slc1a5

73. L-alanine/L-cysteine Na-dependent exchange (Ala-L in)
   l-cysteine [cytosol] + sodium [extracellular space] + l-alanine [extracellular space] → l-alanine [cytosol] + l-cysteine [extracellular space] + sodium [cytosol]
   Genes: Slc1a4 or Slc1a5

74. L-alanine/L-cysteine Na-dependent exchange (Cys-L in)
   l-alanine [cytosol] + l-cysteine [extracellular space] + sodium [extracellular space] → l-cysteine [cytosol] + sodium [cytosol] + l-alanine [extracellular space]
   Genes: Slc1a5

75. L-alanine/L-glutamine Na-dependent exchange (Ala-L in)
   l-glutamine [cytosol] + sodium [extracellular space] + l-alanine [extracellular space] → l-alanine [cytosol] + sodium [cytosol] + l-glutamine [extracellular space]
   Genes: Slc1a5

76. L-alanine/L-serine Na-dependent exchange (Ser-L in)
   l-alanine [cytosol] + sodium [extracellular space] + l-serine [extracellular space] → l-serine [cytosol] + sodium [cytosol] + l-alanine [extracellular space]
   Genes: Slc1a5

77. L-alanine/L-serine Na-dependent exchange (Ala-L in)
   l-serine [cytosol] + sodium [extracellular space] + l-alanine [extracellular space] → l-alanine [cytosol] + sodium [cytosol] + l-serine [extracellular space]
   Genes: Slc1a5

78. L-alanine/L-threonine Na-dependent exchange (Thr-L in)
   l-alanine [cytosol] + sodium [extracellular space] + l-threonine [extracellular space] → l-threonine [cytosol] + sodium [cytosol] + l-alanine [extracellular space]
   Genes: Slc1a5

79. Alanine-Sodium symporter
   sodium [extracellular space] + l-alanine [extracellular space] → l-alanine [cytosol] + sodium [cytosol]
   Genes: Slc38a1 or Slc38a2 or Slc38a4

80. Amino Acid-Polyamine-Organocation (APC) TCDB:2.A.3.8.1
   l-tryptophan [cytosol] + l-alanine [extracellular space] ⇌ l-alanine [cytosol] + l-tryptophan [extracellular space]
   Genes: Slc7a5

81. Amino Acid-Polyamine-Organocation (APC) TCDB:2.A.3.8.1
   l-tyrosine [cytosol] + l-alanine [extracellular space] ⇌ l-alanine [cytosol] + l-tyrosine [extracellular space]
   Genes: Slc7a5

82. Amino Acid-Polyamine-Organocation (APC) TCDB:2.A.3.8.1
   l-leucine [cytosol] + l-alanine [extracellular space] ⇌ l-alanine [cytosol] + l-leucine [extracellular space]
   Genes: Slc7a5

83. Amino Acid-Polyamine-Organocation (APC) TCDB:2.A.3.8.1
   l-proline [cytosol] + l-alanine [extracellular space] ⇌ l-alanine [cytosol] + l-proline [extracellular space]
   Genes: Slc7a5

84. Amino Acid-Polyamine-Organocation (APC) TCDB:2.A.3.8.1
   l-asparagine [cytosol] + l-alanine [extracellular space] ⇌ l-alanine [cytosol] + l-asparagine [extracellular space]
   Genes: Slc7a5

85. Amino Acid-Polyamine-Organocation (APC) TCDB:2.A.3.8.1
   l-homoserine [cytosol] + l-alanine [extracellular space] ⇌ l-alanine [cytosol] + l-homoserine [extracellular space]
   Genes: Slc7a5

86. Amino Acid-Polyamine-Organocation (APC) TCDB:2.A.3.8.1
   l-isoleucine [cytosol] + l-alanine [extracellular space] ⇌ l-alanine [cytosol] + l-isoleucine [extracellular space]
   Genes: Slc7a5

87. Y+LAT2 Utilized transport
   l-alanine [cytosol] + sodium [extracellular space] + l-methionine [extracellular space] → l-methionine [cytosol] + sodium [cytosol] + l-alanine [extracellular space]
   Genes: Slc7a6 and Slc3a2

88. L-alanine/L-threonine Na-dependent exchange (Ala-L in)
   l-threonine [cytosol] + sodium [extracellular space] + l-alanine [extracellular space] → l-alanine [cytosol] + sodium [cytosol] + l-threonine [extracellular space]
   Genes: Slc1a5

89. Y+LAT2 Utilized transport
   l-alanine [cytosol] + sodium [extracellular space] + l-tryptophan [extracellular space] → l-tryptophan [cytosol] + sodium [cytosol] + l-alanine [extracellular space]
   Genes: Slc7a6 and Slc3a2

90. Y+LAT2 Utilized transport
   l-methionine [cytosol] + sodium [extracellular space] + l-alanine [extracellular space] → l-alanine [cytosol] + sodium [cytosol] + l-methionine [extracellular space]
   Genes: Slc7a6 and Slc3a2

91. Y+LAT2 Utilized transport
   l-alanine [cytosol] + sodium [extracellular space] + l-phenylalanine [extracellular space] → l-phenylalanine [cytosol] + sodium [cytosol] + l-alanine [extracellular space]
   Genes: Slc7a6 and Slc3a2

92. Y+LAT2 Utilized transport
   l-tryptophan [cytosol] + sodium [extracellular space] + l-alanine [extracellular space] → l-alanine [cytosol] + sodium [cytosol] + l-tryptophan [extracellular space]
   Genes: Slc7a6 and Slc3a2

93. Y+LAT2 Utilized transport
   l-alanine [cytosol] + sodium [extracellular space] + l-tyrosine [extracellular space] → l-tyrosine [cytosol] + sodium [cytosol] + l-alanine [extracellular space]
   Genes: Slc7a6 and Slc3a2

94. Y+LAT2 Utilized transport
   l-phenylalanine [cytosol] + sodium [extracellular space] + l-alanine [extracellular space] → l-alanine [cytosol] + sodium [cytosol] + l-phenylalanine [extracellular space]
   Genes: Slc7a6 and Slc3a2

95. Y+LAT2 Utilized transport
   l-alanine [cytosol] + l-leucine [extracellular space] + sodium [extracellular space] → l-leucine [cytosol] + sodium [cytosol] + l-alanine [extracellular space]
   Genes: Slc7a6 and Slc3a2

96. Y+LAT2 Utilized transport
   l-tyrosine [cytosol] + sodium [extracellular space] + l-alanine [extracellular space] → l-alanine [cytosol] + sodium [cytosol] + l-tyrosine [extracellular space]
   Genes: Slc7a6 and Slc3a2

97. Y+LAT2 Utilized transport
   l-alanine [cytosol] + sodium [extracellular space] + l-proline [extracellular space] → l-proline [cytosol] + sodium [cytosol] + l-alanine [extracellular space]
   Genes: Slc7a6 and Slc3a2

98. Y+LAT2 Utilized transport
   l-leucine [cytosol] + sodium [extracellular space] + l-alanine [extracellular space] → l-alanine [cytosol] + l-leucine [extracellular space] + sodium [cytosol]
   Genes: Slc7a6 and Slc3a2

99. Y+LAT2 Utilized transport
   l-alanine [cytosol] + sodium [extracellular space] + l-valine [extracellular space] → l-valine [cytosol] + sodium [cytosol] + l-alanine [extracellular space]
   Genes: Slc7a6 and Slc3a2

100. Y+LAT2 Utilized transport
   l-proline [cytosol] + sodium [extracellular space] + l-alanine [extracellular space] → l-alanine [cytosol] + sodium [cytosol] + l-proline [extracellular space]
   Genes: Slc7a6 and Slc3a2

101. Y+LAT2 Utilized transport
   l-alanine [cytosol] + sodium [extracellular space] + l-homoserine [extracellular space] → l-homoserine [cytosol] + sodium [cytosol] + l-alanine [extracellular space]
   Genes: Slc7a6 and Slc3a2

102. Y+LAT2 Utilized transport
   l-valine [cytosol] + sodium [extracellular space] + l-alanine [extracellular space] → l-alanine [cytosol] + sodium [cytosol] + l-valine [extracellular space]
   Genes: Slc7a6 and Slc3a2

103. Y+LAT2 Utilized transport
   l-alanine [cytosol] + sodium [extracellular space] + l-isoleucine [extracellular space] → l-isoleucine [cytosol] + sodium [cytosol] + l-alanine [extracellular space]
   Genes: Slc7a6 and Slc3a2

104. Y+LAT2 Utilized transport
   l-homoserine [cytosol] + sodium [extracellular space] + l-alanine [extracellular space] → l-alanine [cytosol] + sodium [cytosol] + l-homoserine [extracellular space]
   Genes: Slc7a6 and Slc3a2

105. Amino Acid-Polyamine-Organocation (APC) TCDB:2.A.3.8.15
   l-alanine [cytosol] + l-lysinium(1+) [extracellular space] → l-lysinium(1+) [cytosol] + l-alanine [extracellular space]
   Genes: (Slc7a6 or Slc7a9) and Slc3a2

106. Y+LAT2 Utilized transport
   l-isoleucine [cytosol] + sodium [extracellular space] + l-alanine [extracellular space] → l-alanine [cytosol] + sodium [cytosol] + l-isoleucine [extracellular space]
   Genes: Slc7a6 and Slc3a2

107. Amino Acid-Polyamine-Organocation (APC) TCDB:2.A.3.8.15
   l-alanine [cytosol] + l-argininium(1+) [extracellular space] → l-argininium(1+) [cytosol] + l-alanine [extracellular space]
   Genes: (Slc7a6 or Slc7a9) and Slc3a2

108. Y+LAT2 Utilized transport
   l-lysinium(1+) [cytosol] + sodium [extracellular space] + l-alanine [extracellular space] → l-alanine [cytosol] + sodium [cytosol] + l-lysinium(1+) [extracellular space]
   Genes: Slc7a6 and Slc3a2

109. Amino Acid-Polyamine-Organocation (APC) TCDB:2.A.3.8.15
   l-alanine [cytosol] + l-histidine [extracellular space] → l-histidine [cytosol] + l-alanine [extracellular space]
   Genes: (Slc7a6 or Slc7a9) and Slc3a2

110. Y+LAT2 Utilized transport
   l-argininium(1+) [cytosol] + sodium [extracellular space] + l-alanine [extracellular space] → l-alanine [cytosol] + sodium [cytosol] + l-argininium(1+) [extracellular space]
   Genes: Slc7a6 and Slc3a2

111. Amino Acid-Polyamine-Organocation (APC) TCDB:2.A.3.8.15
   l-alanine [cytosol] + l-citrulline [extracellular space] → l-citrulline [cytosol] + l-alanine [extracellular space]
   Genes: (Slc7a6 or Slc7a9) and Slc3a2

112. Y+LAT2 Utilized transport
   ornithine [cytosol] + sodium [extracellular space] + l-alanine [extracellular space] → l-alanine [cytosol] + ornithine [extracellular space] + sodium [cytosol]
   Genes: Slc7a6 and Slc3a2

113. Y+LAT2 Utilized transport
   ornithine [cytosol] + l-lysinium(1+) [extracellular space] ⇌ ornithine [extracellular space] + l-lysinium(1+) [cytosol]
   Genes: Slc7a6 and Slc3a2

114. Arginine/Lysine exchanger (Arg in)
   l-lysinium(1+) [cytosol] + l-argininium(1+) [extracellular space] ⇌ l-argininium(1+) [cytosol] + l-lysinium(1+) [extracellular space]
   Genes: (Slc7a6 and Slc3a2) or (Slc7a9 and Slc3a1)

115. Y+LAT2 Utilized transport
   ornithine [cytosol] + l-argininium(1+) [extracellular space] ⇌ l-argininium(1+) [cytosol] + ornithine [extracellular space]
   Genes: Slc7a6 and Slc3a2

116. Y+LAT2 Utilized transport
   l-histidine [cytosol] + sodium [extracellular space] + l-argininium(1+) [extracellular space] ⇌ l-argininium(1+) [cytosol] + sodium [cytosol] + l-histidine [extracellular space]
   Genes: Slc7a6 and Slc3a2

117. Y+LAT2 Utilized transport
   l-citrulline [cytosol] + l-argininium(1+) [extracellular space] ⇌ l-argininium(1+) [cytosol] + l-citrulline [extracellular space]
   Genes: Slc7a6 and Slc3a2

118. Y+LAT2 Utilized transport
   l-argininium(1+) [cytosol] + glycine [extracellular space] + sodium [extracellular space] → glycine [cytosol] + sodium [cytosol] + l-argininium(1+) [extracellular space]
   Genes: Slc7a6 and Slc3a2

119. Transport by Y+Lat-2 into Extracellular Space
   n1-acetylspermidine [cytosol] + l-argininium(1+) [extracellular space] → l-argininium(1+) [cytosol] + n(1)-acetylspermidine [extracellular space]
   Genes: Slc7a6 and Slc3a2

120. Y+LAT2 Utilized transport
   l-argininium(1+) [cytosol] + sodium [extracellular space] + l-glutamine [extracellular space] ⇌ l-glutamine [cytosol] + sodium [cytosol] + l-argininium(1+) [extracellular space]
   Genes: Slc7a6 and Slc3a2

121. Y+LAT2 Utilized transport
   l-argininium(1+) [cytosol] + sodium [extracellular space] + l-methionine [extracellular space] ⇌ l-methionine [cytosol] + sodium [cytosol] + l-argininium(1+) [extracellular space]
   Genes: Slc7a6 and Slc3a2

122. Y+LAT2 Utilized transport
   l-argininium(1+) [cytosol] + l-cysteine [extracellular space] + sodium [extracellular space] ⇌ l-cysteine [cytosol] + sodium [cytosol] + l-argininium(1+) [extracellular space]
   Genes: Slc7a6 and Slc3a2

123. Y+LAT2 / Y+LAT1 Utilized transport
   l-argininium(1+) [cytosol] + l-leucine [extracellular space] + sodium [extracellular space] ⇌ l-leucine [cytosol] + sodium [cytosol] + l-argininium(1+) [extracellular space]
   Genes: (Slc7a6 and Slc3a2) or (Slc7a7 and Slc3a2)

124. Amino Acid-Polyamine-Organocation (APC) TCDB:2.A.3.8.15
   glycine [cytosol] + l-argininium(1+) [extracellular space] → l-argininium(1+) [cytosol] + glycine [extracellular space]
   Genes: (Slc7a6 or Slc7a9) and Slc3a2

125. Y+LAT2 Utilized transport
   l-argininium(1+) [cytosol] + sodium [extracellular space] + l-serine [extracellular space] → l-serine [cytosol] + sodium [cytosol] + l-argininium(1+) [extracellular space]
   Genes: Slc7a6 and Slc3a2

126. Amino Acid-Polyamine-Organocation (APC) TCDB:2.A.3.8.15
   l-glutamine [cytosol] + l-argininium(1+) [extracellular space] → l-argininium(1+) [cytosol] + l-glutamine [extracellular space]
   Genes: (Slc7a6 or Slc7a9) and Slc3a2

127. Y+LAT2 Utilized transport
   l-argininium(1+) [cytosol] + sodium [extracellular space] + l-tryptophan [extracellular space] → l-tryptophan [cytosol] + sodium [cytosol] + l-argininium(1+) [extracellular space]
   Genes: Slc7a6 and Slc3a2

128. Amino Acid-Polyamine-Organocation (APC) TCDB:2.A.3.8.15
   l-serine [cytosol] + l-argininium(1+) [extracellular space] → l-argininium(1+) [cytosol] + l-serine [extracellular space]
   Genes: (Slc7a6 or Slc7a9) and Slc3a2

129. Y+LAT2 Utilized transport
   l-argininium(1+) [cytosol] + sodium [extracellular space] + l-phenylalanine [extracellular space] → l-phenylalanine [cytosol] + sodium [cytosol] + l-argininium(1+) [extracellular space]
   Genes: Slc7a6 and Slc3a2

130. Amino Acid-Polyamine-Organocation (APC) TCDB:2.A.3.8.15
   l-methionine [cytosol] + l-argininium(1+) [extracellular space] → l-argininium(1+) [cytosol] + l-methionine [extracellular space]
   Genes: (Slc7a6 or Slc7a9) and Slc3a2

131. Y+LAT2 Utilized transport
   l-argininium(1+) [cytosol] + sodium [extracellular space] + l-tyrosine [extracellular space] → l-tyrosine [cytosol] + sodium [cytosol] + l-argininium(1+) [extracellular space]
   Genes: Slc7a6 and Slc3a2

132. Amino Acid-Polyamine-Organocation (APC) TCDB:2.A.3.8.15
   l-tryptophan [cytosol] + l-argininium(1+) [extracellular space] → l-argininium(1+) [cytosol] + l-tryptophan [extracellular space]
   Genes: (Slc7a6 or Slc7a9) and Slc3a2

133. Y+LAT2 Utilized transport
   l-argininium(1+) [cytosol] + sodium [extracellular space] + l-proline [extracellular space] → l-proline [cytosol] + sodium [cytosol] + l-argininium(1+) [extracellular space]
   Genes: Slc7a6 and Slc3a2

134. Amino Acid-Polyamine-Organocation (APC) TCDB:2.A.3.8.15
   l-phenylalanine [cytosol] + l-argininium(1+) [extracellular space] → l-argininium(1+) [cytosol] + l-phenylalanine [extracellular space]
   Genes: (Slc7a6 or Slc7a9) and Slc3a2

135. Y+LAT2 Utilized transport
   l-argininium(1+) [cytosol] + sodium [extracellular space] + l-asparagine [extracellular space] → l-asparagine [cytosol] + sodium [cytosol] + l-argininium(1+) [extracellular space]
   Genes: Slc7a6 and Slc3a2

136. Amino Acid-Polyamine-Organocation (APC) TCDB:2.A.3.8.15
   l-tyrosine [cytosol] + l-argininium(1+) [extracellular space] → l-argininium(1+) [cytosol] + l-tyrosine [extracellular space]
   Genes: (Slc7a6 or Slc7a9) and Slc3a2

137. Y+LAT2 Utilized transport
   l-argininium(1+) [cytosol] + sodium [extracellular space] + l-valine [extracellular space] → l-valine [cytosol] + sodium [cytosol] + l-argininium(1+) [extracellular space]
   Genes: Slc7a6 and Slc3a2

138. Amino Acid-Polyamine-Organocation (APC) TCDB:2.A.3.8.15
   l-cysteine [cytosol] + l-argininium(1+) [extracellular space] → l-argininium(1+) [cytosol] + l-cysteine [extracellular space]
   Genes: (Slc7a6 or Slc7a9) and Slc3a2

139. Y+LAT2 Utilized transport
   l-argininium(1+) [cytosol] + sodium [extracellular space] + l-threonine [extracellular space] → l-threonine [cytosol] + sodium [cytosol] + l-argininium(1+) [extracellular space]
   Genes: Slc7a6 and Slc3a2

140. Amino Acid-Polyamine-Organocation (APC) TCDB:2.A.3.8.15
   l-leucine [cytosol] + l-argininium(1+) [extracellular space] → l-argininium(1+) [cytosol] + l-leucine [extracellular space]
   Genes: (Slc7a6 or Slc7a9) and Slc3a2

141. Y+LAT2 Utilized transport
   l-argininium(1+) [cytosol] + sodium [extracellular space] + l-homoserine [extracellular space] → l-homoserine [cytosol] + sodium [cytosol] + l-argininium(1+) [extracellular space]
   Genes: Slc7a6 and Slc3a2

142. Amino Acid-Polyamine-Organocation (APC) TCDB:2.A.3.8.15
   l-proline [cytosol] + l-argininium(1+) [extracellular space] → l-argininium(1+) [cytosol] + l-proline [extracellular space]
   Genes: (Slc7a6 or Slc7a9) and Slc3a2

143. Y+LAT2 Utilized transport
   l-argininium(1+) [cytosol] + sodium [extracellular space] + l-isoleucine [extracellular space] → l-isoleucine [cytosol] + sodium [cytosol] + l-argininium(1+) [extracellular space]
   Genes: Slc7a6 and Slc3a2

144. Amino Acid-Polyamine-Organocation (APC) TCDB:2.A.3.8.15
   l-asparagine [cytosol] + l-argininium(1+) [extracellular space] → l-argininium(1+) [cytosol] + l-asparagine [extracellular space]
   Genes: (Slc7a6 or Slc7a9) and Slc3a2

145. L-cysteine/L-asparagine Na-dependent exchange (Asn-L in)
   l-cysteine [cytosol] + sodium [extracellular space] + l-asparagine [extracellular space] → l-asparagine [cytosol] + l-cysteine [extracellular space] + sodium [cytosol]
   Genes: Slc1a5

146. L-asparagine transport in via sodium symport, reversible
   sodium [extracellular space] + l-asparagine [extracellular space] ⇌ l-asparagine [cytosol] + sodium [cytosol]
   Genes: Slc6a15

147. L-cysteine/L-asparagine Na-dependent exchange (Cys-L in)
   l-asparagine [cytosol] + l-cysteine [extracellular space] + sodium [extracellular space] → l-cysteine [cytosol] + sodium [cytosol] + l-asparagine [extracellular space]
   Genes: Slc1a5

148. L-glutamine/L-asparagine Na-dependent exchange (Asn-L in)
   l-glutamine [cytosol] + sodium [extracellular space] + l-asparagine [extracellular space] → l-asparagine [cytosol] + sodium [cytosol] + l-glutamine [extracellular space]
   Genes: Slc1a5

149. L-glutamine/L-asparagine Na-dependent exchange (Gln-L in)
   l-asparagine [cytosol] + sodium [extracellular space] + l-glutamine [extracellular space] → l-glutamine [cytosol] + sodium [cytosol] + l-asparagine [extracellular space]
   Genes: Slc1a5

150. L-serine/L-asparagine Na-dependent exchange (Asn-L in)
   l-serine [cytosol] + sodium [extracellular space] + l-asparagine [extracellular space] → l-asparagine [cytosol] + sodium [cytosol] + l-serine [extracellular space]
   Genes: Slc1a5

151. L-serine/L-asparagine Na-dependent exchange (Ser-L in)
   l-asparagine [cytosol] + sodium [extracellular space] + l-serine [extracellular space] → l-serine [cytosol] + sodium [cytosol] + l-asparagine [extracellular space]
   Genes: Slc1a5

152. L-asparagine transport in via sodium symport
   sodium [extracellular space] + l-asparagine [extracellular space] → l-asparagine [cytosol] + sodium [cytosol]
   Genes: Slc38a1 or Slc38a2 or Slc38a4

153. L-threonine/L-asparagine Na-dependent exchange (Thr-L in)
   l-asparagine [cytosol] + sodium [extracellular space] + l-threonine [extracellular space] → l-threonine [cytosol] + sodium [cytosol] + l-asparagine [extracellular space]
   Genes: Slc1a5

154. L-threonine/L-asparagine Na-dependent exchange (Asn-L in)
   l-threonine [cytosol] + sodium [extracellular space] + l-asparagine [extracellular space] → l-asparagine [cytosol] + sodium [cytosol] + l-threonine [extracellular space]
   Genes: Slc1a5

155. Amino Acid-Polyamine-Organocation (APC) TCDB:2.A.3.8.1
   l-asparagine [cytosol] + glycine [extracellular space] ⇌ glycine [cytosol] + l-asparagine [extracellular space]
   Genes: Slc7a5

156. Amino Acid-Polyamine-Organocation (APC) TCDB:2.A.3.8.1
   l-asparagine [cytosol] + l-glutamine [extracellular space] ⇌ l-glutamine [cytosol] + l-asparagine [extracellular space]
   Genes: Slc7a5